Transport, Inner Membrane in an organism or community that the file does not name (part 2 of 2)
Subsystem of SRR9222181.asm1 (Gibbons-Lab/2021_microbiome_course_data), a genome-scale metabolic model of an organism or community that the file does not name. It holds 219 reactions and 90 genes.
The model file names no subsystems; reactions are grouped by the subsystem or pathway that their identifiers have in BiGG, VMH, KEGG or MetaCyc, so a group may be only a fragment of its pathway.

reaction | equation | compartment | EC | gene rule | PMID
MNt2pp: Manganese (Mn+2) transport in via proton symport (periplasm) | H+ [periplasm] + Manganese [periplasm] → H+ [cytosol] + Manganese [cytosol] | several | - | k141_643_41 | -
M_XYLtpp: Passive diffusion | M-Xylene [periplasm] ⇌ M-Xylene [cytosol] | several | - | - | -
NO3abcpp: Nitrate transport via ABC system (periplasm) | ATP [cytosol] + H2O [cytosol] + Nitrate [periplasm] → ADP [cytosol] + H+ [cytosol] + Nitrate [cytosol] + Phosphate [cytosol] | several | 3.6.3.26 | k141_157_74 or (k141_120_10 and k141_157_74) or (k141_120_10 and k141_120_11 and k141_157_74) | -
OAAt2_2pp: Oxaloacetate transport via proton symport 2 H  periplasm | 2 H+ [periplasm] + Oxaloacetate [periplasm] → 2 H+ [cytosol] + Oxaloacetate [cytosol] | several | - | k141_251_5 | -
OROTt2_2pp: Orotate transport via proton symport (2 H) (periplasm) | 2 H+ [periplasm] + Orotate [periplasm] → 2 H+ [cytosol] + Orotate [cytosol] | several | - | k141_251_5 | -
PA120abcpp: Phosphatidate transport via ABC system (n-C12:0, periplasm) | ATP [cytosol] + H2O [cytosol] + 1,2-didodecanoyl-sn-glycerol 3-phosphate [cytosol] → ADP [cytosol] + H+ [cytosol] + 1,2-didodecanoyl-sn-glycerol 3-phosphate [periplasm] + Phosphate [cytosol] | several | - | k141_157_114 | -
PA140abcpp: Phosphatidate transport via ABC system (n-C14:0, periplasm) | ATP [cytosol] + H2O [cytosol] + 1,2-ditetradecanoyl-sn-glycerol 3-phosphate [cytosol] → ADP [cytosol] + H+ [cytosol] + 1,2-ditetradecanoyl-sn-glycerol 3-phosphate [periplasm] + Phosphate [cytosol] | several | - | k141_157_114 | -
PA141abcpp: Phosphatidate transport via ABC system (n-C14:1, periplasm) | ATP [cytosol] + H2O [cytosol] + 1,2-ditetradec-7-enoyl-sn-glycerol 3-phosphate [cytosol] → ADP [cytosol] + H+ [cytosol] + 1,2-ditetradec-7-enoyl-sn-glycerol 3-phosphate [periplasm] + Phosphate [cytosol] | several | - | k141_157_114 | -
PA160abcpp: Phosphatidate transport via ABC system (n-C16:0, periplasm) | ATP [cytosol] + H2O [cytosol] + 1,2-dihexadecanoyl-sn-glycerol 3-phosphate [cytosol] → ADP [cytosol] + H+ [cytosol] + 1,2-dihexadecanoyl-sn-glycerol 3-phosphate [periplasm] + Phosphate [cytosol] | several | - | k141_157_114 | -
PA161abcpp: Phosphatidate transport via ABC system (n-C16:1, periplasm) | ATP [cytosol] + H2O [cytosol] + 1,2-dihexadec-9-enoyl-sn-glycerol 3-phosphate [cytosol] → ADP [cytosol] + H+ [cytosol] + 1,2-dihexadec-9-enoyl-sn-glycerol 3-phosphate [periplasm] + Phosphate [cytosol] | several | - | k141_157_114 | -
PA180abcpp: Phosphatidate transport via ABC system (n-C18:0, periplasm) | ATP [cytosol] + H2O [cytosol] + 1,2-dioctadecanoyl-sn-glycerol 3-phosphate [cytosol] → ADP [cytosol] + H+ [cytosol] + 1,2-dioctadecanoyl-sn-glycerol 3-phosphate [periplasm] + Phosphate [cytosol] | several | - | k141_157_114 | -
PA181abcpp: Phosphatidate transport via ABC system (n-C18:1, periplasm) | ATP [cytosol] + H2O [cytosol] + 1,2-dioctadec-11-enoyl-sn-glycerol 3-phosphate [cytosol] → ADP [cytosol] + H+ [cytosol] + 1,2-dioctadec-11-enoyl-sn-glycerol 3-phosphate [periplasm] + Phosphate [cytosol] | several | - | k141_157_114 | -
PACt3: Phenylacetic acid transport via sodium symport MSF | Sodium [periplasm] + Phenylacetic acid [periplasm] ⇌ Sodium [cytosol] + Phenylacetic acid [cytosol] | several | - | - | -
PE120abcpp: Phosphatidylethanolamine transport via ABC system (n-C12:0, periplasm) | ATP [cytosol] + H2O [cytosol] + Phosphatidylethanolamine (didodecanoyl, n-C12:0) [cytosol] → ADP [cytosol] + H+ [cytosol] + Phosphatidylethanolamine (didodecanoyl, n-C12:0) [periplasm] + Phosphate [cytosol] | several | - | k141_157_114 | -
PE140abcpp: Phosphatidylethanolamine transport via ABC system (n-C14:0, periplasm) | ATP [cytosol] + H2O [cytosol] + Phosphatidylethanolamine (ditetradecanoyl, n-C14:0) [cytosol] → ADP [cytosol] + H+ [cytosol] + Phosphatidylethanolamine (ditetradecanoyl, n-C14:0) [periplasm] + Phosphate [cytosol] | several | - | k141_157_114 | -
PE141abcpp: Phosphatidylethanolamine transport via ABC system (n-C14:1, periplasm) | ATP [cytosol] + H2O [cytosol] + Phosphatidylethanolamine (ditetradec-7-enoyl, n-C14:1) [cytosol] → ADP [cytosol] + H+ [cytosol] + Phosphatidylethanolamine (ditetradec-7-enoyl, n-C14:1) [periplasm] + Phosphate [cytosol] | several | - | k141_157_114 | -
PE160abcpp: Phosphatidylethanolamine transport via ABC system (n-C16:0, periplasm) | ATP [cytosol] + H2O [cytosol] + Phosphatidylethanolamine (dihexadecanoyl, n-C16:0) [cytosol] → ADP [cytosol] + H+ [cytosol] + Phosphatidylethanolamine (dihexadecanoyl, n-C16:0) [periplasm] + Phosphate [cytosol] | several | - | k141_157_114 | -
PE161abcpp: Phosphatidylethanolamine transport via ABC system (n-C16:1, periplasm) | ATP [cytosol] + H2O [cytosol] + Phosphatidylethanolamine (dihexadec-9enoyl, n-C16:1) [cytosol] → ADP [cytosol] + H+ [cytosol] + Phosphatidylethanolamine (dihexadec-9enoyl, n-C16:1) [periplasm] + Phosphate [cytosol] | several | - | k141_157_114 | -
PE180abcpp: Phosphatidylethanolamine transport via ABC system (n-C18:0, periplasm) | ATP [cytosol] + H2O [cytosol] + Phosphatidylethanolamine (dioctadecanoyl, n-C18:0) [cytosol] → ADP [cytosol] + H+ [cytosol] + Phosphatidylethanolamine (dioctadecanoyl, n-C18:0) [periplasm] + Phosphate [cytosol] | several | - | k141_157_114 | -
PE181abcpp: Phosphatidylethanolamine transport via ABC system (n-C18:1, periplasm) | ATP [cytosol] + H2O [cytosol] + Phosphatidylethanolamine (dioctadec-11-enoyl, n-C18:1) [cytosol] → ADP [cytosol] + H+ [cytosol] + Phosphatidylethanolamine (dioctadec-11-enoyl, n-C18:1) [periplasm] + Phosphate [cytosol] | several | - | k141_157_114 | -
PG120abcpp: Phosphatidylglycerol transport via ABC system (n-C12:0, periplasm) | ATP [cytosol] + H2O [cytosol] + Phosphatidylglycerol (didodecanoyl, n-C12:0) [cytosol] → ADP [cytosol] + H+ [cytosol] + Phosphatidylglycerol (didodecanoyl, n-C12:0) [periplasm] + Phosphate [cytosol] | several | - | k141_157_114 | -
PG140abcpp: Phosphatidylglycerol transport via ABC system (n-C14:0, periplasm) | ATP [cytosol] + H2O [cytosol] + Phosphatidylglycerol (ditetradecanoyl, n-C14:0) [cytosol] → ADP [cytosol] + H+ [cytosol] + Phosphatidylglycerol (ditetradecanoyl, n-C14:0) [periplasm] + Phosphate [cytosol] | several | - | k141_157_114 | -
PG141abcpp: Phosphatidylglycerol transport via ABC system (n-C14:1, periplasm) | ATP [cytosol] + H2O [cytosol] + Phosphatidylglycerol (ditetradec-7-enoyl, n-C14:1) [cytosol] → ADP [cytosol] + H+ [cytosol] + Phosphatidylglycerol (ditetradec-7-enoyl, n-C14:1) [periplasm] + Phosphate [cytosol] | several | - | k141_157_114 | -
PG160abcpp: Phosphatidylglycerol transport via ABC system (n-C16:0, periplasm) | ATP [cytosol] + H2O [cytosol] + Phosphatidylglycerol (dihexadecanoyl, n-C16:0) [cytosol] → ADP [cytosol] + H+ [cytosol] + Phosphatidylglycerol (dihexadecanoyl, n-C16:0) [periplasm] + Phosphate [cytosol] | several | - | k141_157_114 | -
PG161abcpp: Phosphatidylglycerol transport via ABC system (n-C16:1, periplasm) | ATP [cytosol] + H2O [cytosol] + Phosphatidylglycerol (dihexadec-9-enoyl, n-C16:1) [cytosol] → ADP [cytosol] + H+ [cytosol] + Phosphatidylglycerol (dihexadec-9-enoyl, n-C16:1) [periplasm] + Phosphate [cytosol] | several | - | k141_157_114 | -
PG180abcpp: Phosphatidylglycerol transport via ABC system (n-C18:0, periplasm) | ATP [cytosol] + H2O [cytosol] + Phosphatidylglycerol (dioctadecanoyl, n-C18:0) [cytosol] → ADP [cytosol] + H+ [cytosol] + Phosphatidylglycerol (dioctadecanoyl, n-C18:0) [periplasm] + Phosphate [cytosol] | several | - | k141_157_114 | -
PG181abcpp: Phosphatidylglycerol transport via ABC system (n-C18:1, periplasm) | ATP [cytosol] + H2O [cytosol] + Phosphatidylglycerol (dioctadec-11-enoyl, n-C18:1) [cytosol] → ADP [cytosol] + H+ [cytosol] + Phosphatidylglycerol (dioctadec-11-enoyl, n-C18:1) [periplasm] + Phosphate [cytosol] | several | - | k141_157_114 | -
PGP120abcpp: Phosphatidylglycerophosphate transport via ABC system (n-C12:0, periplasm) | ATP [cytosol] + H2O [cytosol] + Phosphatidylglycerophosphate (didodecanoyl, n-C12:0) [cytosol] → ADP [cytosol] + H+ [cytosol] + Phosphatidylglycerophosphate (didodecanoyl, n-C12:0) [periplasm] + Phosphate [cytosol] | several | - | k141_157_114 | -
PGP140abcpp: Phosphatidylglycerophosphate transport via ABC system (n-C14:0, periplasm) | ATP [cytosol] + H2O [cytosol] + Phosphatidylglycerophosphate (ditetradecanoyl, n-C14:0) [cytosol] → ADP [cytosol] + H+ [cytosol] + Phosphatidylglycerophosphate (ditetradecanoyl, n-C14:0) [periplasm] + Phosphate [cytosol] | several | - | k141_157_114 | -
PGP141abcpp: Phosphatidylglycerophosphate transport via ABC system (n-C14:1, periplasm) | ATP [cytosol] + H2O [cytosol] + Phosphatidylglycerophosphate (ditetradec-7-enoyl, n-C14:1) [cytosol] → ADP [cytosol] + H+ [cytosol] + Phosphatidylglycerophosphate (ditetradec-7-enoyl, n-C14:1) [periplasm] + Phosphate [cytosol] | several | - | k141_157_114 | -
PGP160abcpp: Phosphatidylglycerophosphate transport via ABC system (n-C16:0, periplasm) | ATP [cytosol] + H2O [cytosol] + Phosphatidylglycerophosphate (dihexadecanoyl, n-C16:0) [cytosol] → ADP [cytosol] + H+ [cytosol] + Phosphatidylglycerophosphate (dihexadecanoyl, n-C16:0) [periplasm] + Phosphate [cytosol] | several | - | k141_157_114 | -
PGP161abcpp: Phosphatidylglycerophosphate transport via ABC system (n-C16:1, periplasm) | ATP [cytosol] + H2O [cytosol] + Phosphatidylglycerophosphate (dihexadec-9-enoyl, n-C16:1) [cytosol] → ADP [cytosol] + H+ [cytosol] + Phosphatidylglycerophosphate (dihexadec-9-enoyl, n-C16:1) [periplasm] + Phosphate [cytosol] | several | - | k141_157_114 | -
PGP180abcpp: Phosphatidylglycerophosphate transport via ABC system (n-C18:0, periplasm) | ATP [cytosol] + H2O [cytosol] + Phosphatidylglycerophosphate (dioctadecanoyl, n-C18:0) [cytosol] → ADP [cytosol] + H+ [cytosol] + Phosphatidylglycerophosphate (dioctadecanoyl, n-C18:0) [periplasm] + Phosphate [cytosol] | several | - | k141_157_114 | -
PGP181abcpp: Phosphatidylglycerophosphate transport via ABC system (n-C18:1, periplasm) | ATP [cytosol] + H2O [cytosol] + Phosphatidylglycerophosphate (dioctadec-11-enoyl, n-C18:1) [cytosol] → ADP [cytosol] + H+ [cytosol] + Phosphatidylglycerophosphate (dioctadec-11-enoyl, n-C18:1) [periplasm] + Phosphate [cytosol] | several | - | k141_157_114 | -
PPAt4pp: Na+/Propionate symporter (periplasm) | Sodium [periplasm] + Propionate (n-C3:0) [periplasm] → Sodium [cytosol] + Propionate (n-C3:0) [cytosol] | several | - | k141_257_3 | -
PROGLYabcpp: L-Prolinylglycine (Pro-Gly) transport via ABC system (periplasm) | ATP [cytosol] + H2O [cytosol] + L-Prolinylglycine [periplasm] → ADP [cytosol] + H+ [cytosol] + Phosphate [cytosol] + L-Prolinylglycine [cytosol] | several | - | k141_638_3 and k141_638_5 and k141_638_6 and k141_638_7 | -
PROabcpp: L-proline transport via ABC system (periplasm) | ATP [cytosol] + H2O [cytosol] + L-Proline [periplasm] → ADP [cytosol] + H+ [cytosol] + Phosphate [cytosol] + L-Proline [cytosol] | several | - | k141_157_74 or k141_325_12 or k141_493_77 or k141_643_27 or k141_643_70 or (k141_493_97 and k141_639_15) or (k141_493_92 and k141_7_79 and k141_7_80 and k141_7_81) | -
PROt4pp: Na+/Proline-L symporter (periplasm) | Sodium [periplasm] + L-Proline [periplasm] → Sodium [cytosol] + L-Proline [cytosol] | several | - | k141_257_3 | -
PTRCabcpp: Putrescine transport via ABC system (periplasm) | ATP [cytosol] + H2O [cytosol] + Putrescine [periplasm] → ADP [cytosol] + H+ [cytosol] + Phosphate [cytosol] + Putrescine [cytosol] | several | 3.6.3.31 | k141_120_26 or k141_157_74 or k141_639_43 or (k141_639_43 and k141_639_44) or (k141_639_43 and k141_722_86) | -
PTRCORNt7pp: Putrescine/ornithine antiporter (periplasm) | Ornithine [cytosol] + Putrescine [periplasm] ⇌ Ornithine [periplasm] + Putrescine [cytosol] | several | - | k141_722_38 | -
ORNabcpp: Ornithine transport via ABC system (periplasm) | ATP [cytosol] + H2O [cytosol] + Ornithine [periplasm] → ADP [cytosol] + H+ [cytosol] + Ornithine [cytosol] + Phosphate [cytosol] | several | 3.6.3.21 | k141_257_10 or k141_257_8 or k141_257_9 or (k141_257_9 and k141_483_142 and k141_483_143) | -
PTRCt2pp: Putrescine transport in via proton symport | H+ [periplasm] + Putrescine [periplasm] → H+ [cytosol] + Putrescine [cytosol] | several | - | k141_722_38 | -
P_XYLtpp: P methyltoluene passive diffusion | P-methyltoluene [periplasm] → P-methyltoluene [cytosol] | several | - | - | -
RHA70tpp: R 3 Hydroxy acid transport diffusion C70   periplasm | 3 hydroxyheptanoic acid [periplasm] ⇌ 3 hydroxyheptanoic acid [cytosol] | several | - | - | -
RHA90tpp: R 3 Hydroxy acid transport diffusion C90   periplasm | 3 hydroxynonanoic acid [periplasm] ⇌ 3 hydroxynonanoic acid [cytosol] | several | - | - | -
RHAP100tpp: R 3 Hydroxyphenyl acid transport diffusion C100   periplasm | 3 Hydroxy 10 phenyldecanoic acid [periplasm] ⇌ 3 Hydroxy 10 phenyldecanoic acid [cytosol] | several | - | - | -
RHAP50tpp: R 3 Hydroxyphenyl acid transport diffusion C50   periplasm | 3 Hydroxy 5 phenylpentanoic acic [periplasm] ⇌ 3 Hydroxy 5 phenylpentanoic acic [cytosol] | several | - | - | -
RHAP60tpp: R 3 Hydroxyphenyl acid transport diffusion C60   periplasm | 3 Hydroxy 6 phenylhexanoic acid [periplasm] ⇌ 3 Hydroxy 6 phenylhexanoic acid [cytosol] | several | - | - | -
RHAP70tpp: R 3 Hydroxyphenyl acid transport diffusion C70   periplasm | 3 Hydroxy 7 phenylheptanoic acid [periplasm] ⇌ 3 Hydroxy 7 phenylheptanoic acid [cytosol] | several | - | - | -
RHAP80tpp: R 3 Hydroxyphenyl acid transport diffusion C80   periplasm | 3 Hydroxy 8 phenyloctanoic acid [periplasm] ⇌ 3 Hydroxy 8 phenyloctanoic acid [cytosol] | several | - | - | -
RHAP90tpp: R 3 Hydroxyphenyl acid transport diffusion C90   periplasm | 3 Hydroxy 9 phenylnonanoic acid [periplasm] ⇌ 3 Hydroxy 9 phenylnonanoic acid [cytosol] | several | - | - | -
RHAT60tpp: R 3 Hydroxyacetylthio acid transport diffusion C60   periplasm | 3 Hydroxy 6acetylthiohexanoic acid [periplasm] ⇌ 3 Hydroxy 6acetylthiohexanoic acid [cytosol] | several | - | - | -
RIBabcpp: D-ribose transport via ABC system (periplasm) | ATP [cytosol] + H2O [cytosol] + D-Ribose [periplasm] → ADP [cytosol] + H+ [cytosol] + Phosphate [cytosol] + D-Ribose [cytosol] | several | 3.6.3.17 | k141_257_16 or k141_2_9 | -
SALCHS4abcpp: Salmochelin S4 transport via ABC system periplasm | ATP [cytosol] + H2O [cytosol] + Salmochelin-S4 [cytosol] → ADP [cytosol] + H+ [cytosol] + Phosphate [cytosol] + Salmochelin-S4 [periplasm] | several | - | k141_157_114 | -
SERt4pp: L-serine via sodium symport (periplasm) | Sodium [periplasm] + L-Serine [periplasm] → Sodium [cytosol] + L-Serine [cytosol] | several | - | k141_778_11 | -
SO3abcpp: Sulfite transport via ABC system (periplasm) | ATP [cytosol] + H2O [cytosol] + Sulfite [periplasm] → ADP [cytosol] + H+ [cytosol] + Phosphate [cytosol] + Sulfite [cytosol] | several | - | k141_639_43 | -
SUCptspp: Sucrose transport via PEP:Pyr  (periplasm) | Phosphoenolpyruvate [cytosol] + Sucrose [periplasm] → Pyruvate [cytosol] + Sucrose 6-phosphate [cytosol] | several | - | k141_7_62 and k141_7_63 | -
TARTt2_3pp: D-tartrate transport via proton symport (3 H) (periplasm) | 3 H+ [periplasm] + D-tartrate [periplasm] → 3 H+ [cytosol] + D-tartrate [cytosol] | several | - | k141_282_10 | -
TNTtpp: Trinitrotoluene transport via diffusion  periplasm to cytosol  irreversible | 2 4 6 Trinitrotoluene [periplasm] → 2 4 6 Trinitrotoluene [cytosol] | several | - | - | -
TOLtpp: Toluene transport via diffusion | Toluene [periplasm] → Toluene [cytosol] | several | - | - | -
TREptspp: Trehalose transport via PEP:Pyr PTS (periplasm) | Phosphoenolpyruvate [cytosol] + Trehalose [periplasm] → Pyruvate [cytosol] + Alpha,alpha'-Trehalose 6-phosphate [cytosol] | several | 2.7.1.69 | k141_7_62 and k141_7_63 | -
TTRCYCt2pp: Tetracycline transport | H+ [periplasm] + Tetracycline [periplasm] → H+ [cytosol] + Tetracycline [cytosol] | several | - | - | -
URAt2pp: Uracil transport in via proton symport (periplasm) | H+ [periplasm] + Uracil [periplasm] → H+ [cytosol] + Uracil [cytosol] | several | - | k141_493_103 | -
UREAtpp: Urea transport via facilitate diffusion (periplasm) | Urea [periplasm] ⇌ Urea [cytosol] | several | - | - | -
VALabcpp: L-valine transport via ABC system (periplasm) | ATP [cytosol] + H2O [cytosol] + L-Valine [periplasm] → ADP [cytosol] + H+ [cytosol] + Phosphate [cytosol] + L-Valine [cytosol] | several | - | k141_493_97 or (k141_493_92 and k141_7_79 and k141_7_80 and k141_7_81) | -
XANt2pp: Xanthine transport in via proton symport (periplasm) | H+ [periplasm] + Xanthine [periplasm] → H+ [cytosol] + Xanthine [cytosol] | several | - | k141_493_103 | -
XYLabcpp: D-xylose transport via ABC system (periplasm) | ATP [cytosol] + H2O [cytosol] + D-Xylose [periplasm] → ADP [cytosol] + H+ [cytosol] + Phosphate [cytosol] + D-Xylose [cytosol] | several | - | k141_2_9 | -
AI2abcpp: Autoinducer-2 ABC transporter | ATP [cytosol] + H2O [cytosol] + (2R,4S)-2-methyl-2,3,3,4-tetrahydroxytetrahydrofuran [periplasm] → ADP [cytosol] + H+ [cytosol] + (2R,4S)-2-methyl-2,3,3,4-tetrahydroxytetrahydrofuran [cytosol] + Phosphate [cytosol] | several | - | k141_257_16 | -
AI2tpp: Quorum signal AI-2 exporter | (2R,4S)-2-methyl-2,3,3,4-tetrahydroxytetrahydrofuran [cytosol] → (2R,4S)-2-methyl-2,3,3,4-tetrahydroxytetrahydrofuran [periplasm] | several | - | - | -
ARBabcpp: L-arabinose transport via ABC system (periplasm) | L-Arabinose [periplasm] + ATP [cytosol] + H2O [cytosol] → ADP [cytosol] + L-Arabinose [cytosol] + H+ [cytosol] + Phosphate [cytosol] | several | 3.6.3.17 | k141_2_9 | -
ARBt3ipp: L-arabinose transport via proton antiport (periplasm) | L-Arabinose [cytosol] + H+ [periplasm] → L-Arabinose [periplasm] + H+ [cytosol] | several | - | k141_493_84 | -
CD2t4pp: Cadmium (Cd+2) transport out via proton antiport (periplasm) | Cadmium [cytosol] + H+ [periplasm] + Potassium [periplasm] → Cadmium [periplasm] + H+ [cytosol] + Potassium [cytosol] | several | - | k141_140_29 or k141_284_6 | -
NH4t4pp: Ammonium transport out via K+ antiport (periplasm) | Potassium [cytosol] + Ammonium [periplasm] → Potassium [periplasm] + Ammonium [cytosol] | several | - | k141_643_90 | -
COBALTt4pp: Cobalt transport out via proton antiporter (periplasm) | Co2+ [cytosol] + H+ [periplasm] + Potassium [periplasm] → Co2+ [periplasm] + H+ [cytosol] + Potassium [cytosol] | several | - | k141_140_29 or k141_284_6 | -
FE2t4pp: Iron(II) transport out via antiport (periplasm) | Fe2+ [cytosol] + H+ [periplasm] + Potassium [periplasm] → Fe2+ [periplasm] + H+ [cytosol] + Potassium [cytosol] | several | - | k141_284_6 | -
FE2Gabcpp: Iron (II) transport via ABC system (GTP) (periplasm) | Fe2+ [periplasm] + GTP [cytosol] + H2O [cytosol] → Fe2+ [cytosol] + GDP [cytosol] + H+ [cytosol] + Phosphate [cytosol] | several | - | k141_255_4 or k141_2_25 | -
NI2t4pp: Nickel transport out via antiport (periplasm) | H+ [periplasm] + Potassium [periplasm] + Nickel [cytosol] → H+ [cytosol] + Potassium [cytosol] + Nickel [periplasm] | several | - | k141_140_29 or k141_284_6 | -
ZN2t4pp: Zinc transport out via antiport (periplasm) | H+ [periplasm] + Potassium [periplasm] + Zinc [cytosol] → H+ [cytosol] + Potassium [cytosol] + Zinc [periplasm] | several | - | k141_140_29 or k141_284_6 | -
CRNDabcpp: D-carnitine transport via ABC system (periplasm) | ATP [cytosol] + D-Carnitine [periplasm] + H2O [cytosol] → ADP [cytosol] + D-Carnitine [cytosol] + H+ [cytosol] + Phosphate [cytosol] | several | - | k141_157_74 or k141_643_27 or k141_643_70 | -
CRNt8pp: L-carnitine/D-carnitine antiporter (periplasm) | D-Carnitine [cytosol] + L-Carnitine [periplasm] → D-Carnitine [periplasm] + L-Carnitine [cytosol] | several | - | - | -
CRO4abcpp: Chromate transport via ABC system (periplasm) | ATP [cytosol] + Chromate [periplasm] + H2O [cytosol] → ADP [cytosol] + Chromate [cytosol] + H+ [cytosol] + Phosphate [cytosol] | several | - | k141_639_43 | -
CRO4t3pp: Chromate transport out via proton antiport (cytoplasm to periplasm) | Chromate [cytosol] + H+ [periplasm] → Chromate [periplasm] + H+ [cytosol] | several | - | - | -
CYSabc2pp: L-cysteine export via ABC system (cytoplasm to periplasm) | ATP [cytosol] + L-Cysteine [cytosol] + H2O [cytosol] → ADP [cytosol] + L-Cysteine [periplasm] + H+ [cytosol] + Phosphate [cytosol] | several | 3.6.3.21 | k141_157_114 | -
CYSabcpp: L-cysteine uptake via ABC system (periplasm) | ATP [cytosol] + L-Cysteine [periplasm] + H2O [cytosol] → ADP [cytosol] + L-Cysteine [cytosol] + H+ [cytosol] + Phosphate [cytosol] | several | 3.6.3.21 | (k141_257_10 and k141_257_9 and k141_280_6) or (k141_257_10 and k141_278_23 and k141_280_6) | -
FORt2pp: Formate transport via proton symport (uptake only, periplasm) | Formate [periplasm] + H+ [periplasm] → Formate [cytosol] + H+ [cytosol] | several | - | k141_497_15 | -
FORtppi: Formate transport via diffusion (cytoplasm to periplasm) | Formate [cytosol] → Formate [periplasm] | several | - | k141_497_15 | -
GLYBabcpp: Glycine betaine transport via ABC system (periplasm) | ATP [cytosol] + Glycine betaine [periplasm] + H2O [cytosol] → ADP [cytosol] + Glycine betaine [cytosol] + H+ [cytosol] + Phosphate [cytosol] | several | - | k141_257_16 or k141_325_12 or k141_643_27 | -
GLYBt3pp: Glycine betaine transport via proton antiport (periplasm) | Glycine betaine [cytosol] + H+ [periplasm] → Glycine betaine [periplasm] + H+ [cytosol] | several | - | - | -
GTHRDabc2pp: Glutathione export via ABC system (cytoplasm to periplasm) | ATP [cytosol] + Reduced glutathione [cytosol] + H2O [cytosol] → ADP [cytosol] + Reduced glutathione [periplasm] + H+ [cytosol] + Phosphate [cytosol] | several | - | k141_157_114 | -
GTHRDabcpp: Reduced glutathione via ABC system (periplasm) | ATP [cytosol] + Reduced glutathione [periplasm] + H2O [cytosol] → ADP [cytosol] + Reduced glutathione [cytosol] + H+ [cytosol] + Phosphate [cytosol] | several | - | k141_638_3 and k141_638_5 and k141_722_57 | -
MELIBt2pp: Melibiose transport in via symport (periplasm) | H+ [periplasm] + Melibiose [periplasm] → H+ [cytosol] + Melibiose [cytosol] | several | - | - | -
MELIBt3ipp: Melibiose transport in via antiport (periplasm) | H+ [periplasm] + Melibiose [cytosol] → H+ [cytosol] + Melibiose [periplasm] | several | - | k141_493_84 | -
PHEME2abcpp: Protoheme transport via ABC system  periplasm to cytosol | ATP [cytosol] + H2O [cytosol] + Protoheme [periplasm] → ADP [cytosol] + H+ [cytosol] + Protoheme [cytosol] + Phosphate [cytosol] | several | - | k141_643_41 | -
PHEMEabcpp: Protoheme transport via ABC system (periplasm) | ATP [cytosol] + H2O [cytosol] + Protoheme [cytosol] → ADP [cytosol] + H+ [cytosol] + Protoheme [periplasm] + Phosphate [cytosol] | several | 3.6.3.41 | (k141_157_20 and k141_157_21 and k141_157_22) or (k141_157_18 and k141_157_20 and k141_157_21 and k141_157_22) | -
PHEt2rpp: L-phenylalanine reversible transport via proton symport (periplasm) | H+ [periplasm] + L-Phenylalanine [periplasm] → H+ [cytosol] + L-Phenylalanine [cytosol] | several | - | k141_639_7 | -
PHEtipp: L-phenylalanine transport out (periplasm) | L-Phenylalanine [cytosol] → L-Phenylalanine [periplasm] | several | - | k141_639_7 | -
SPMDabcpp: Spermidine transport via ABC system (periplasm) | ATP [cytosol] + H2O [cytosol] + Spermidine [periplasm] → ADP [cytosol] + H+ [cytosol] + Phosphate [cytosol] + Spermidine [cytosol] | several | 3.6.3.31 | k141_157_74 or (k141_639_43 and k141_639_44) or (k141_639_43 and k141_722_86) | -
SPMDt3pp: Spermidine transport out via proton antiport (periplasm) | H+ [periplasm] + Spermidine [cytosol] → H+ [cytosol] + Spermidine [periplasm] | several | - | - | -
THRabcpp: L-threonine transport via ABC system (periplasm) | ATP [cytosol] + H2O [cytosol] + L-Threonine [periplasm] → ADP [cytosol] + H+ [cytosol] + Phosphate [cytosol] + L-Threonine [cytosol] | several | - | k141_493_97 | -
THRt2pp: L-threonine efflux transport via proton antiport (periplasm) | H+ [periplasm] + L-Threonine [cytosol] → H+ [cytosol] + L-Threonine [periplasm] | several | - | k141_2_29 | -
THRt4pp: L-threonine  via sodium symport (periplasm) | Sodium [periplasm] + L-Threonine [periplasm] → Sodium [cytosol] + L-Threonine [cytosol] | several | - | k141_778_11 | -
TRPt2rpp: L-tryptophan reversible transport via proton symport (periplasm) | H+ [periplasm] + L-Tryptophan [periplasm] → H+ [cytosol] + L-Tryptophan [cytosol] | several | - | k141_639_7 | -
TRPtipp: L-tryptophan transport out (periplasm) | L-Tryptophan [cytosol] → L-Tryptophan [periplasm] | several | - | k141_639_7 | -
TYRt2rpp: L-tyrosine reversible transport via proton symport (periplasm) | H+ [periplasm] + L-Tyrosine [periplasm] → H+ [cytosol] + L-Tyrosine [cytosol] | several | - | k141_639_7 | -
TYRtipp: L-tyrosine transport out (periplasm) | L-Tyrosine [cytosol] → L-Tyrosine [periplasm] | several | - | k141_639_7 | -